Others in Escherichia coli 180050
Subsystem of AGORA2 Escherichia coli 180050, a genome-scale metabolic model of Escherichia coli 180050, version 2.01. It holds 6 reactions and 8 genes.

reaction | equation | compartment | EC | gene rule | PMID
Carnityl-CoA dehydratse | L-Carnitinyl-CoA ⇌ crotonobetainyl-CoA + Water | cytosol | 4.2.1.149 | EC180050_RS00685 or WP_001295419.1 | -
2,3-dihydroxybenzoate adenylate synthase | 2,3-Dihydroxybenzoate + ATP + proton → (2,3-Dihydroxybenzoyl)adenylate + Diphosphate | cytosol | 2.7.7.58 | EC180050_RS03550 | -
Protein arginine iminohydrolase | L-Arginyl-Protein + Water + proton ⇌ Ammonium + Protein L-citrulline | cytosol | - | EC180050_RS03130 | -
NADPH protein-disulfide oxidoreductase | Nicotinamide adenine dinucleotide phosphate + Protein dithiol ⇌ proton + Nicotinamide adenine dinucleotide phosphate - reduced + Protein disulfide | cytosol | - | EC180050_RS23165 | -
triphosphoribosyl-dephospho-CoA synthase | ATP + Dephospho-CoA + proton ⇌ Adenine + 2-(5-triphosphoribosyl)-3-dephospho-CoA | cytosol | - | EC180050_RS14265 or WP_001295473.1 | -
Peptide-methionine thioredoxin-disulfide S-oxidoreductase | Water + Peptide-L-methionine + Oxidized thioredoxin ⇌ Peptide-L-methionine (R)-S-oxide + Reduced thioredoxin | cytosol | - | EC180050_RS10425 | -